Gut microbiome atlas model msp_0168: Thiamine metabolism
Organism: Firmicutes bacterium CAG:194 (metagenomic species pangenome msp_0168)
11 reactions.
The model file names no subsystems; reactions are grouped by the subsystem or pathway that their identifiers have in BiGG, VMH, KEGG or MetaCyc, so a group may be only a fragment of its pathway.

- ATP + Toxopyrimidine -> ADP + 4-Amino-5-phosphomethyl-2-methylpyrimidine in the cytosol. ATP:4-amino-5-hydroxymethyl-2-methylpyrimidine 5-phosphotransferase (EC 2.7.1.49), no gene assigned.
- ATP + 4-Amino-5-phosphomethyl-2-methylpyrimidine <-> ADP + 4-Amino-2-methyl-5-diphosphomethylpyrimidine in the cytosol. ATP:4-amino-2-methyl-5-phosphomethylpyrimidine phosphotransferase (EC 2.7.4.7), no gene assigned.
- H+ + 4-Methyl-5--2-phosphoethyl-thiazole + 4-Amino-2-methyl-5-diphosphomethylpyrimidine <-> PPi + Thiamine phosphate in the cytosol. 2-Methyl-4-amino-5-hydroxymethylpyrimidine-diphosphate:4-methyl-5- (EC 2.5.1.3), no gene assigned.
- ATP + Thiamine phosphate <-> ADP + TPP in the cytosol. ATP:thiamin-phosphate phosphotransferase (EC 2.7.4.16), no gene assigned.
- H2O + TPP -> Phosphate + H+ + Thiamine phosphate in the cytosol. Thiamin diphosphate phosphohydrolase (EC 3.6.1.15), no gene assigned.
- H2O + Thiamine phosphate -> Phosphate + H+ + Thiamin in the cytosol. thiamin phosphatase, extracellular (EC 3.1.3.-, 3.1.3.2), no gene assigned.
- ATP + Thiamin -> AMP + TPP in the cytosol. ATP:thiamin pyrophosphotransferase (EC 2.7.6.2), no gene assigned.
- ATP + TPP <-> ADP + Thiamin triphosphate in the cytosol. ATP:thiamin pyrophosphotransferase (EC 2.7.4.15, 2.7.6.2), no gene assigned.
- ATP + 4-Methyl-5--2-hydroxyethyl-thiazole -> ADP + 4-Methyl-5--2-phosphoethyl-thiazole in the cytosol. ATP:4-methyl-5-(2-hydroxyethyl)-thiazole 2-phosphotransferase (EC 2.7.1.50), no gene assigned.
- Pyruvate + H+ + Glyceraldehyde3-phosphate -> CO2 + 1-deoxy-D-xylulose5-phosphate in the cytosol. 1-Deoxy-D-xylulose-5-phosphate pyruvate-lyase (carboxylating) (EC 2.2.1.7), no gene assigned.
- L-Cysteine + C15811 <-> L-Alanine + C15812 in the cytosol. L-cysteine:[ThiI] sulfurtransferase (EC 2.8.1.7), no gene assigned.